One subsystem of Path2Models BMID000000141414, a genome-scale metabolic model of Legionella pneumophila serogroup 1 (strain 2300/99 Alcoy): 3 reactions and 6 genes.
The model assigns no subsystems; reactions are grouped by the KEGG pathway of their KEGG reaction, so a group may be only a fragment of its pathway. Arrows are two-way because the pipeline did not curate directions.

1. D-alanine:D-alanine ligase (ADP-forming), EC 6.3.2.4
   H(+) + D-alanyl-D-alanine + ADP + phosphate ⇌ 2 D-alanine zwitterion + ATP  (intracellular)
   Genes: lpa_03822 or MetaCyc_GHRR_2805_MONOMER

2. D-Alanine:2-oxoglutarate aminotransferase, EC 2.6.1.21
   pyruvate + D-glutamate ⇌ D-alanine zwitterion + 2-oxoglutarate  (intracellular)
   Genes: lpa_02202 or MetaCyc_GHRR_1619_MONOMER

3. alanine racemase, EC 5.1.1.1
   D-alanine zwitterion ⇌ L-alanine zwitterion  (intracellular)
   Genes: lpa_01141 or MetaCyc_GHRR_847_MONOMER

Genes: lpa_03822, MetaCyc_GHRR_2805_MONOMER, lpa_02202, MetaCyc_GHRR_1619_MONOMER, lpa_01141, MetaCyc_GHRR_847_MONOMER

Subsystem: D-Alanine metabolism